One subsystem of Bacteroides_59 (cgj-tang/MAMBO_MCMC_run), a genome-scale metabolic model of an organism or community that the file does not name: 4 reactions and 2 genes.
The model file names no subsystems; reactions are grouped by the subsystem or pathway that their identifiers have in BiGG, VMH, KEGG or MetaCyc, so a group may be only a fragment of its pathway.

1. sn-Glycero-3-phosphoethanolamine glycerophosphohydrolase, EC 3.1.4.2, 3.1.4.46
   H2O + Glycerophosphoethanolamine => Glycerol-3-phosphate + Aminoethanol  (cytosol_0)
   Genes: kb|g.1678.peg.689

2. sn-Glycerol-3-phosphate:NADP+ 2-oxidoreductase, EC 1.1.1.94
   NADP + Glycerol-3-phosphate <=> NADPH + H+ + Glycerone-phosphate  (cytosol_0)
   Genes: kb|g.1678.peg.823

3. sn-Glycerol-3-phosphate:NAD+ 2-oxidoreductase, EC 1.1.1.8, 1.1.1.94
   NAD + Glycerol-3-phosphate <=> NADH + H+ + Glycerone-phosphate  (cytosol_0)
   Genes: kb|g.1678.peg.823

4. sn-Glycero-3-phosphocholine glycerophosphohydrolase, EC 3.1.4.2, 3.1.4.46
   H2O + Glycerophosphocholine => Glycerol-3-phosphate + Choline  (cytosol_0)
   Genes: kb|g.1678.peg.689

Genes: kb|g.1678.peg.689, kb|g.1678.peg.823

Subsystem: Glycerophospholipid metabolism